purine deoxyribonucleosides degradation I in an organism or community that the file does not name
Subsystem of output_orthofinder_from_ec042 (PaulineGHG/aucomana), a genome-scale metabolic model of an organism or community that the file does not name. It holds 4 reactions and 2 genes.

reaction | equation | compartment | EC | gene rule | PMID
adenosine deaminase | H+ + H2O + 2'-deoxyadenosine => ammonium + 2'-deoxyinosine | cytosol | - | ECIAI1_1674 | -
purine nucleoside phosphorylase | 2'-deoxyinosine + phosphate <=> hypoxanthine + 2-deoxy-α-D-ribose 1-phosphate | cytosol | - | ECIAI1_4607 | -
purine nucleoside phosphorylase | 2'-deoxyadenosine + phosphate <=> adenine + 2-deoxy-α-D-ribose 1-phosphate | cytosol | - | ECIAI1_4607 | -
purine nucleoside phosphorylase | 2'-deoxyguanosine + phosphate <=> guanine + 2-deoxy-α-D-ribose 1-phosphate | cytosol | - | ECIAI1_4607 | -